A KEGG organism pathway
Organism: Alteromonas macleodii Balearic Sea AD45 (Prokaryotes > Bacteria > other Gammaproteobacteria > Alteromonas)
Genes are placed on KEGG's reference pathway by orthology. The organism may not use every step.

[Reactions]
CDP-choline + (FucNAc4N)1 (GalNAc)2 (Glc)1 (Rib-ol)1 (P)1 (PP-Und)1 => (Cho)1 (FucNAc4N)1 (GalNAc)2 (Glc)1 (Rib-ol)1 (P)2 (PP-Und)1. CDP-choline + G13199 <=> CMP + G13200 (R12821, EC 2.7.8.-). Catalysed by lipopolysaccharide cholinephosphotransferase: AMBAS45_05025.
di-trans,poly-cis-Undecaprenyl diphosphate => di-trans,poly-cis-Undecaprenyl phosphate. di-trans,poly-cis-Undecaprenyl diphosphate + H2O <=> di-trans,poly-cis-Undecaprenyl phosphate + Orthophosphate (R05627, EC 3.6.1.27). Catalysed by undecaprenyl-diphosphatase: AMBAS45_03235; undecaprenyl-diphosphatase: AMBAS45_00810.
UDP-N-acetyl-D-glucosamine + di-trans,poly-cis-Undecaprenyl phosphate => N-Acetyl-alpha-D-glucosaminyl-diphospho-ditrans,octacis-undecaprenol. UDP-N-acetyl-D-glucosamine + di-trans,poly-cis-Undecaprenyl phosphate <=> N-Acetyl-alpha-D-glucosaminyl-diphospho-ditrans,octacis-undecaprenol + UMP (R12859, EC 2.7.8.33). Catalysed by UDP-GlcNAc:undecaprenyl-phosphate/decaprenyl-phosphate GlcNAc-1-phosphate transferase: AMBAS45_04595.

Name of this pathway: Teichoic acid biosynthesis - Alteromonas macleodii Balearic Sea AD45
KEGG pathway amb00552
Class: Metabolism > Glycan biosynthesis and metabolism
